Cardiolipin Biosynthesis CL(14:0/16:0/20:0/22:0) (SMP0096597, PW097620)

Organism: Drosophila melanogaster
Category: Metabolic

Summary:
Cardiolipin (CL) is an important component of the inner mitochondrial membrane where it constitutes about 20% of the total lipid composition. It is essential for the optimal function of numerous enzymes that are involved in mitochondrial energy metabolism (Wikipedia). Cardiolipin biosynthesis occurs mainly in the mitochondria, but there also exists an alternative synthesis route for CDP-diacylglycerol that takes place in the endoplasmic reticulum. This second route may supplement this pathway. All membrane-localized enzymes are coloured dark green in the image. First, dihydroxyacetone phosphate (or glycerone phosphate) from glycolysis is used by the cytosolic enzyme glycerol-3-phosphate dehydrogenase [NAD(+)] to synthesize sn-glycerol 3-phosphate. Second, the mitochondrial outer membrane enzyme glycerol-3-phosphate acyltransferase esterifies an acyl-group to the sn-1 position of sn-glycerol 3-phosphate to form 1-acyl-sn-glycerol 3-phosphate (lysophosphatidic acid or LPA). Third, the enzyme 1-acyl-sn-glycerol-3-phosphate acyltransferase converts LPA into phosphatidic acid (PA or 1,2-diacyl-sn-glycerol 3-phosphate) by esterifying an acyl-group to the sn-2 position of the glycerol backbone. PA is then transferred to the inner mitochondrial membrane to continue cardiolipin synthesis. Fourth, magnesium-dependent phosphatidate cytidylyltransferase catalyzes the conversion of PA into CDP-diacylglycerol. Fifth, CDP-diacylglycerol--glycerol-3-phosphate 3-phosphatidyltransferase synthesizes phosphatidylglycerophosphate (PGP). Sixth, phosphatidylglycerophosphatase and protein-tyrosine phosphatase dephosphorylates PGP to form phosphatidylglycerol (PG). Last, cardiolipin synthase catalyzes the synthesis of cardiolipin by transferring a phosphatidyl group from a second CDP-diacylglycerol to PG. It requires a divalent metal cation cofactor.

Reactions and transport:
1. NADH + Dihydroxyacetone phosphate + Hydrogen Ion => NAD + Glycerol 3-phosphate; catalyst: Glycerol-3-phosphate dehydrogenase [NAD(+)], cytoplasmic (Gpdh)
2. Tetradecanoyl-CoA + Glycerol 3-phosphate => Coenzyme A + LPA(14:0/0:0); catalyst: BcDNA.GH07066 (mino)
3. Palmityl-CoA + LPA(14:0/0:0) => Coenzyme A + PA(14:0/16:0); catalyst: 1-acyl-sn-glycerol-3-phosphate acyltransferase (Agpat1)
4. Transport: PA(14:0/16:0) [Mitochondrial Outer Membrane] => PA(14:0/16:0) [Mitochondrial Inner Membrane]
5. Cytidine triphosphate + PA(14:0/16:0) => CDP-DG(14:0/16:0) + Pyrophosphate; catalyst: Phosphatidate cytidylyltransferase (CdsA-RA); EC 2.7.7.41
6. CDP-DG(14:0/16:0) + Glycerol 3-phosphate => PGP(14:0/16:0) + Cytidine monophosphate; catalyst: CDP-diacylglycerol--glycerol-3-phosphate 3-phosphatidyltransferase (PL D); EC 2.7.8.5
7. PGP(14:0/16:0) + Water => PG(14:0/16:0) + Phosphate; catalyst: Phosphatidylglycerophosphatase and protein-tyrosine phosphatase 1 (PTPMT1)
8. PG(14:0/16:0) + CDP-DG(20:0/22:0) => Cytidine monophosphate + CL(14:0/16:0/20:0/22:0); catalyst: Probable cardiolipin synthase (CMP-forming) (CLS)

Linked pathways:
Glycolysis via Dihydroxyacetone phosphate

Proteins:
Phosphatidate cytidylyltransferase (CdsA-RA, B6IDT4); BcDNA.GH07066 (mino, Q9Y137); 1-acyl-sn-glycerol-3-phosphate acyltransferase (Agpat1, Q9VYJ4); Glycerol-3-phosphate dehydrogenase [NAD(+)], cytoplasmic (Gpdh, Q9VML0); CDP-diacylglycerol--glycerol-3-phosphate 3-phosphatidyltransferase (PL D, Q9VE36); Phosphatidylglycerophosphatase and protein-tyrosine phosphatase 1 (PTPMT1, Q9VCI6); Probable cardiolipin synthase (CMP-forming) (CLS, Q9VBN4)

Metabolites:
CDP-DG(14:0/16:0); CDP-DG(20:0/22:0); CL(14:0/16:0/20:0/22:0); Coenzyme A; Cytidine monophosphate; Cytidine triphosphate; Dihydroxyacetone phosphate; Glycerol 3-phosphate; Hydrogen Ion; LPA(14:0/0:0); NAD; NADH; PA(14:0/16:0); PG(14:0/16:0); PGP(14:0/16:0); Palmityl-CoA; Phosphate; Pyrophosphate; Tetradecanoyl-CoA; Water

References:
PMID 21676256, PMID 22409430